# Carbapenem biosynthesis - Xanthomonas sp. GW
KEGG pathway xag00332
Organism: Xanthomonas sp. GW (Prokaryotes > Bacteria > other Gammaproteobacteria > Xanthomonas)
Derived from the reference map by orthology, which does not show that the pathway is active here.
Class: Metabolism > Biosynthesis of other secondary metabolites

Carbapenems are broad-spectrum beta-lactam antibiotics, which are often considered as the antibiotics of last resort. A naturally occurring carbapenem, thienamycin, was first discovered in Streptomyces cattleya. This diagram shows how a simple carbapenem, carbapenem-3-carboxylate, is synthesized from malonyl-CoA and pyrroline-5-carboxylate. For structurally complex carbapenems, such as thienamycin, olivanic acid, epi-thienamycin and carbapenems of the OA-6129 group, uncertainty remains about the mechanism and timing for the inversion of the C-5 carbapenam bridgehead, the desaturation of the C-2/C-3 bond and the attachment of the C-2 and C-6 side chains.

## Reactions
  L-Glutamate => L-Glutamyl 5-phosphate. ATP + L-Glutamate <=> ADP + L-Glutamyl 5-phosphate (R00239, EC 2.7.2.11). Catalysed by glutamate 5-kinase: HEP73_02661.
  L-Glutamyl 5-phosphate => L-Glutamate 5-semialdehyde. L-Glutamate 5-semialdehyde + Orthophosphate + NADP+ <=> L-Glutamyl 5-phosphate + NADPH + H+ (R03313, EC 1.2.1.41). Catalysed by glutamate-5-semialdehyde dehydrogenase: HEP73_02660.
